Leptolyngbya_sp.O-77 (paromita98/RECONSTRUCTION-OF-GENOME-SCALE-METABOLIC-MODEL): F420-3-BIOSYN-ARCHAEA
Organism: an organism or community that the file does not name
4 reactions and 3 genes.

1. 4-hydroxyphenylpyruvate:5-amino-6-(D-ribitylamino)uracil 4-hydroxybenzyltransferase (rxn16233_c0), EC 2.5.1.147, 2.5.1.77, 4.3.1.32
   H2O + 2 S-Adenosyl-L-methionine + p-hydroxyphenylpyruvate + 4--1-D-Ribitylamino-5-aminouracil => 2 H+ + NH3 + 2 L-Methionine + Oxalate + 2 5'-Deoxyadenosine + 7,8-didemethyl-8-hydroxy-5-deazariboflavin  (cytosol)
   Genes: NZ_AP017367_1_4403479_4402550 or NZ_AP017367_1_608541_609650

2. GTP:2-phospho-L-lactate guanylyltransferase (rxn16234_c0), EC 2.7.7.68
   GTP + (2S)-2-(phosphonatooxy)propanoate <=> PPi + lactyl-(2)-diphospho-(5')-guanosine  (cytosol)
   Genes: NZ_AP017367_1_4181847_4180555

3. rxn42355_c0, EC 2.5.1.147, 2.5.1.77, 4.3.1.32
   S-Adenosyl-L-methionine + L-Tyrosine + 4--1-D-Ribitylamino-5-aminouracil => 2 H+ + L-Methionine + 5'-Deoxyadenosine + Iminoglycine + 1-({5-amino-5-[(4-hydroxyphenyl)methyl]-2,6-dioxo-1,2,5,6-tetrahydropyrimidin-4-yl}amino)-1-deoxy-D-ribitol  (cytosol)
   Genes: NZ_AP017367_1_4403479_4402550 or NZ_AP017367_1_608541_609650

4. rxn43368_c0, EC 2.5.1.147, 2.5.1.77, 4.3.1.32
   S-Adenosyl-L-methionine + 1-({5-amino-5-[(4-hydroxyphenyl)methyl]-2,6-dioxo-1,2,5,6-tetrahydropyrimidin-4-yl}amino)-1-deoxy-D-ribitol => NH3 + L-Methionine + 5'-Deoxyadenosine + 7,8-didemethyl-8-hydroxy-5-deazariboflavin  (cytosol)
   Genes: NZ_AP017367_1_4403479_4402550 or NZ_AP017367_1_608541_609650

Genes: NZ_AP017367_1_4403479_4402550, NZ_AP017367_1_608541_609650, NZ_AP017367_1_4181847_4180555